Pathway: Metabolic pathways - Streptococcus pluranimalium (part 3 of 4)
KEGG pathway splr01100
Organism: Streptococcus pluranimalium (Prokaryotes > Bacteria > Bacilli > Streptococcus)
Projected from a reference pathway through KEGG orthologs, so not all of it need apply to this organism.

[Further reactions]
* 2-Oxoglutarate <=> Isocitrate. Isocitrate + NAD+ <=> 2-Oxoglutarate + CO2 + NADH + H+ (R00709, EC 1.1.1.41). Catalysed by isocitrate dehydrogenase (NAD+): C0J00_08685.
* alpha-D-Glucose 6-phosphate <=> D-Glucose 1-phosphate. D-Glucose 1-phosphate <=> alpha-D-Glucose 6-phosphate (R00959, EC 5.4.2.2). Catalysed by phosphoglucomutase: C0J00_05190.
* Phosphatidate <=> CDP-diacylglycerol. CTP + Phosphatidate <=> Diphosphate + CDP-diacylglycerol (R01799, EC 2.7.7.41). Catalysed by phosphatidate cytidylyltransferase: C0J00_01300.
* Dihydrolipoylprotein <=> Enzyme N6-(dihydrolipoyl)lysine. Dihydrolipoylprotein + Lipoyl-carrier protein E2 <=> Glycine cleavage system H + Enzyme N6-(dihydrolipoyl)lysine (R12432, EC 2.3.1.204). Catalysed by lipoyl-[GcvH]:protein N-lipoyltransferase: C0J00_05170.
* D-Ribose 5-phosphate <=> 5-Phospho-alpha-D-ribose 1-diphosphate. ATP + D-Ribose 5-phosphate <=> AMP + 5-Phospho-alpha-D-ribose 1-diphosphate (R01049, EC 2.7.6.1). Catalysed by ribose-phosphate pyrophosphokinase: C0J00_00290, C0J00_05490.
* 2-Oxoadipate <=> Glutaryl-CoA. 2-Oxoadipate + CoA + NAD+ <=> Glutaryl-CoA + CO2 + NADH + H+ (R01933, EC 1.2.1.-). Catalysed by dihydrolipoyl dehydrogenase: lpdA.
* Malonyl-[acyl-carrier protein] + Hexadecanoyl-[acp] <=> 3-Oxostearoyl-[acp]. Hexadecanoyl-[acp] + Malonyl-[acyl-carrier protein] <=> 3-Oxostearoyl-[acp] + Acyl-carrier protein + CO2 (R07762, EC 2.3.1.179). Catalysed by 3-oxoacyl-[acyl-carrier-protein] synthase II: fabF.
* 3-Oxostearoyl-[acp] <=> (3R)-3-Hydroxyoctadecanoyl-[acyl-carrier protein]. 3-Oxostearoyl-[acp] + NADPH + H+ <=> (3R)-3-Hydroxyoctadecanoyl-[acyl-carrier protein] + NADP+ (R07763, EC 1.1.1.100). Catalysed by 3-oxoacyl-[acyl-carrier protein] reductase: fabG, C0J00_07750.
* (3R)-3-Hydroxyoctadecanoyl-[acyl-carrier protein] <=> (2E)-Octadecenoyl-[acp]. (3R)-3-Hydroxyoctadecanoyl-[acyl-carrier protein] <=> (2E)-Octadecenoyl-[acp] + H2O (R07764, EC 2.3.1.-, 4.2.1.-). Catalysed by 3-hydroxyacyl-[acyl-carrier-protein] dehydratase: fabZ.
* (2E)-Octadecenoyl-[acp] <=> Octadecanoyl-[acyl-carrier protein]. (2E)-Octadecenoyl-[acp] + NADH + H+ <=> Octadecanoyl-[acyl-carrier protein] + NAD+ (R07765, EC 1.3.1.9). Catalysed by enoyl-[acyl-carrier protein] reductase II: C0J00_01575.
* Octanoic acid <=> [Lipoyl-carrier protein E2]-N6-octanoyl-L-lysine. ATP + Octanoic acid + Lipoyl-carrier protein E2 <=> [Lipoyl-carrier protein E2]-N6-octanoyl-L-lysine + AMP + Diphosphate (R12429, EC 6.3.1.20). Catalysed by lipoate---protein ligase: C0J00_09585.
* CoA <=> Acyl-carrier protein. CoA + Apo-[acyl-carrier protein] <=> Adenosine 3',5'-bisphosphate + Acyl-carrier protein (R01625, EC 2.7.8.7). Catalysed by holo-[acyl-carrier protein] synthase: C0J00_08345.
* Propanoyl-CoA <=> Propanoyl phosphate. Propanoyl-CoA + Orthophosphate <=> Propanoyl phosphate + CoA (R00921, EC 2.3.1.8). Catalysed by phosphate acetyltransferase: pta.
* L-Glutamate <=> L-Glutamine. L-Glutamine + H2O <=> L-Glutamate + Ammonia (R00256, EC 6.3.5.5). Catalysed by carbamoyl-phosphate synthase large subunit: C0J00_06045; carbamoyl-phosphate synthase small subunit: C0J00_06050.
* L-Glutamate <=> D-Glutamate (R00260, EC 5.1.1.3). Catalysed by glutamate racemase: C0J00_01670.
* Pyridoxine <=> Pyridoxine phosphate. ATP + Pyridoxine <=> ADP + Pyridoxine phosphate (R01909, EC 2.7.1.35). Catalysed by pyridoxine kinase: C0J00_09400.
* Glycine <=> L-Threonine. L-Threonine <=> Glycine + Acetaldehyde (R00751, EC 4.1.2.48). Catalysed by threonine aldolase: C0J00_09140.
* Ammonia <=> Carbamoyl phosphate. ATP + Ammonia + HCO3- <=> ADP + Carbamoyl phosphate + H2O (R00150, EC 2.7.2.2). Catalysed by carbamate kinase: arcC (C0J00_10360).
* Pyruvate <=> Acetyl phosphate. Pyruvate + Orthophosphate + Oxygen <=> Acetyl phosphate + Hydrogen peroxide + CO2 (R00207, EC 1.2.3.3). Catalysed by pyruvate oxidase: spxB (C0J00_05955).
* Acetyl phosphate <=> Acetate. Acetyl phosphate + H2O <=> Acetate + Orthophosphate (R00317, EC 3.6.1.7). Catalysed by acylphosphatase: C0J00_02015.
* Pyruvate <=> Acetyl-CoA. Pyruvate + CoA + NAD+ <=> Acetyl-CoA + CO2 + NADH + H+ (R00209, EC 1.2.1.104). Catalysed by pyruvate dehydrogenase E1 component subunit alpha: C0J00_09605; pyruvate dehydrogenase E1 component subunit beta: C0J00_09600; dihydrolipoyl dehydrogenase: lpdA; pyruvate dehydrogenase E2 component (dihydrolipoyllysine-residue acetyltransferase): C0J00_09595.
* Pyruvate <=> Acetyl-CoA. Acetyl-CoA + Formate <=> CoA + Pyruvate (R00212, EC 2.3.1.54). Catalysed by formate C-acetyltransferase: pflB (C0J00_09030).
* Pyruvate <=> (S)-Lactate. (S)-Lactate + NAD+ <=> Pyruvate + NADH + H+ (R00703, EC 1.1.1.27). Catalysed by L-lactate dehydrogenase: C0J00_05125, C0J00_06515.
* Pyruvate <=> (R)-Lactate. (R)-Lactate + NAD+ <=> Pyruvate + NADH + H+ (R00704, EC 1.1.1.28). Catalysed by D-lactate dehydrogenase: C0J00_04935.
* Pyruvate <=> L-Cysteine. L-Cysteine + H2O <=> Hydrogen sulfide + Pyruvate + Ammonia (R00782, EC 4.4.1.13). Catalysed by cysteine-S-conjugate beta-lyase: C0J00_02265.
* L-Cystine <=> Thiocysteine. L-Cystine + H2O <=> Pyruvate + Ammonia + Thiocysteine (R02408, EC 4.4.1.13). Catalysed by cysteine-S-conjugate beta-lyase: C0J00_02265.
* D-Alanine <=> D-Alanyl-D-alanine. ATP + 2 D-Alanine <=> ADP + Orthophosphate + D-Alanyl-D-alanine (R01150, EC 6.3.2.4). Catalysed by D-alanine-D-alanine ligase: C0J00_07415.
* L-Cysteine + [Enzyme]-cysteine <=> [Enzyme]-S-sulfanylcysteine. [Enzyme]-cysteine + L-Cysteine <=> [Enzyme]-S-sulfanylcysteine + L-Alanine (R07460, EC 2.8.1.7). Catalysed by cysteine desulfurase: C0J00_05495, C0J00_06000.
* Phosphoenolpyruvate <=> Pyruvate. Nucleoside triphosphate + Pyruvate <=> NDP + Phosphoenolpyruvate (R02320, EC 2.7.1.40). Catalysed by pyruvate kinase: pyk.
* Oxaloacetate <=> Pyruvate. Oxaloacetate + 2 Sodium cation <=> Pyruvate + CO2 + 2 Sodium cation (R12212, EC 7.2.4.2). Catalysed by oxaloacetate decarboxylase (Na+ extruding) subunit alpha: C0J00_06735; carboxybiotin decarboxylase: C0J00_06760.
* 2-Oxoglutarate <=> Succinyl-CoA. 2-Oxoglutarate + CoA + NAD+ <=> Succinyl-CoA + CO2 + NADH + H+ (R08549, EC 1.2.1.105). Catalysed by dihydrolipoyl dehydrogenase: lpdA.
* 2-Phenylacetamide <=> Phenylacetic acid. 2-Phenylacetamide + H2O <=> Phenylacetic acid + Ammonia (R02540, EC 3.5.1.4). Catalysed by amidase: C0J00_03680, C0J00_04575.
* GTP <=> Guanosine 3'-diphosphate 5'-triphosphate. ATP + GTP <=> AMP + Guanosine 3'-diphosphate 5'-triphosphate (R00429, EC 2.7.6.5). Catalysed by GTP diphosphokinase / guanosine-3',5'-bis(diphosphate) 3'-diphosphatase: C0J00_09770; GTP pyrophosphokinase: C0J00_03745, C0J00_05475.
* Guanosine 3',5'-bis(diphosphate) <=> GDP. Guanosine 3',5'-bis(diphosphate) + H2O <=> GDP + Diphosphate (R00336, EC 3.1.7.2). Catalysed by GTP diphosphokinase / guanosine-3',5'-bis(diphosphate) 3'-diphosphatase: C0J00_09770.
* GDP <=> GTP. GTP + Pyruvate <=> GDP + Phosphoenolpyruvate (R00430, EC 2.7.1.40). Catalysed by pyruvate kinase: pyk.
* Guanine <=> GMP. GMP + Diphosphate <=> Guanine + 5-Phospho-alpha-D-ribose 1-diphosphate (R01229, EC 2.4.2.22, 2.4.2.8). Catalysed by hypoxanthine phosphoribosyltransferase: hpt (C0J00_00070); xanthine phosphoribosyltransferase: C0J00_04760.
* Xanthine <=> Xanthosine 5'-phosphate. Xanthosine 5'-phosphate + Diphosphate <=> Xanthine + 5-Phospho-alpha-D-ribose 1-diphosphate (R02142, EC 2.4.2.22, 2.4.2.8). Catalysed by hypoxanthine phosphoribosyltransferase: hpt; xanthine phosphoribosyltransferase: C0J00_04760.
* Xanthosine <=> Xanthine. Xanthosine + Orthophosphate <=> Xanthine + alpha-D-Ribose 1-phosphate (R02297, EC 2.4.2.1). Catalysed by purine-nucleoside phosphorylase: C0J00_04545; purine-nucleoside phosphorylase: deoD.
* dGTP <=> dGMP. dGTP + H2O <=> dGMP + Diphosphate (R01855, EC 3.6.1.-). Catalysed by XTP/dITP diphosphohydrolase: C0J00_01675.
* Deoxyguanosine <=> Guanine. Deoxyguanosine + Orthophosphate <=> Guanine + 2-Deoxy-D-ribose 1-phosphate (R01969, EC 2.4.2.1). Catalysed by purine-nucleoside phosphorylase: C0J00_04545; purine-nucleoside phosphorylase: deoD.
* GTP <=> dGTP. GTP + Formate <=> dGTP + CO2 + H2O (R11633, EC 1.1.98.6). Catalysed by ribonucleoside-triphosphate reductase (formate): C0J00_00155.
* Dihydrofolate <=> Folate. Dihydrofolate + NAD+ <=> Folate + NADH + H+ (R02235, EC 1.5.1.3). Catalysed by dihydrofolate reductase: C0J00_03810.
* Folate <=> Tetrahydrofolate. Tetrahydrofolate + 2 NAD+ <=> Folate + 2 NADH + 2 H+ (R00937, EC 1.5.1.3). Catalysed by dihydrofolate reductase: C0J00_03810.
* Folinic acid <=> 5,10-Methenyltetrahydrofolate. ATP + Folinic acid + H+ <=> ADP + Orthophosphate + 5,10-Methenyltetrahydrofolate (R02301, EC 6.3.3.2). Catalysed by 5-formyltetrahydrofolate cyclo-ligase: C0J00_00130.
* Tetrahydrofolate <=> 10-Formyltetrahydrofolate. L-Methionyl-tRNA + 10-Formyltetrahydrofolate <=> Tetrahydrofolate + N-Formylmethionyl-tRNA (R03940, EC 2.1.2.9). Catalysed by methionyl-tRNA formyltransferase: C0J00_07975.
* Tetrahydrofolate <=> 5,10-Methenyltetrahydrofolate. 5'-Phosphoribosylglycinamide + 5,10-Methenyltetrahydrofolate + H2O <=> 5'-Phosphoribosyl-N-formylglycinamide + Tetrahydrofolate (R04326, EC 2.1.2.2). Catalysed by phosphoribosylglycinamide formyltransferase 1: C0J00_00335.
* Folate <=> Tetrahydrofolate. Tetrahydrofolate + 2 NADP+ <=> Folate + 2 NADPH + 2 H+ (R00940, EC 1.5.1.3). Catalysed by dihydrofolate reductase: C0J00_03810.
* Dihydrofolate <=> Folate. Dihydrofolate + NADP+ <=> Folate + NADPH + H+ (R02236, EC 1.5.1.3). Catalysed by dihydrofolate reductase: C0J00_03810.
* Thiosulfate <=> Sulfite. Thiosulfate + Cyanide ion <=> Sulfite + Thiocyanate (R01931, EC 2.8.1.1). Catalysed by thiosulfate sulfurtransferase: C0J00_06815.
* Adenosine <=> Adenine. Adenosine + Orthophosphate <=> Adenine + alpha-D-Ribose 1-phosphate (R01561, EC 2.4.2.1). Catalysed by purine-nucleoside phosphorylase: C0J00_04545; purine-nucleoside phosphorylase: deoD.
* AMP <=> Adenine. AMP + Diphosphate <=> Adenine + 5-Phospho-alpha-D-ribose 1-diphosphate (R00190, EC 2.4.2.7). Catalysed by adenine phosphoribosyltransferase: C0J00_05885.
* dATP <=> dADP. dATP + Pyruvate <=> dADP + Phosphoenolpyruvate (R01138, EC 2.7.1.40). Catalysed by pyruvate kinase: pyk.
* dADP <=> dAMP. ATP + dAMP <=> ADP + dADP (R01547, EC 2.7.4.3). Catalysed by adenylate kinase: C0J00_00625.
* Deoxyadenosine <=> Adenine. Deoxyadenosine + Orthophosphate <=> Adenine + 2-Deoxy-D-ribose 1-phosphate (R02557, EC 2.4.2.1). Catalysed by purine-nucleoside phosphorylase: C0J00_04545; purine-nucleoside phosphorylase: deoD.
* ATP <=> dATP. ATP + Formate <=> dATP + CO2 + H2O (R11634, EC 1.1.98.6). Catalysed by ribonucleoside-triphosphate reductase (formate): C0J00_00155.
* L-Methionine <=> L-Methionine S-oxide. L-Methionine + Thioredoxin disulfide + H2O <=> L-Methionine S-oxide + Thioredoxin (R02025, EC 1.8.4.14). Catalysed by L-methionine (R)-S-oxide reductase: C0J00_02985.
* 1-(5'-Phosphoribosyl)-5-amino-4-imidazolecarboxamide <=> 5-Amino-4-imidazolecarboxyamide. 1-(5'-Phosphoribosyl)-5-amino-4-imidazolecarboxamide + Diphosphate <=> 5-Amino-4-imidazolecarboxyamide + 5-Phospho-alpha-D-ribose 1-diphosphate (R04378, EC 2.4.2.7). Catalysed by adenine phosphoribosyltransferase: C0J00_05885.
* Hypoxanthine <=> Deoxyinosine. Deoxyinosine + Orthophosphate <=> Hypoxanthine + 2-Deoxy-D-ribose 1-phosphate (R02748, EC 2.4.2.1). Catalysed by purine-nucleoside phosphorylase: C0J00_04545; purine-nucleoside phosphorylase: deoD.
* IMP <=> Hypoxanthine. IMP + Diphosphate <=> Hypoxanthine + 5-Phospho-alpha-D-ribose 1-diphosphate (R01132, EC 2.4.2.8). Catalysed by hypoxanthine phosphoribosyltransferase: hpt.
* IMP <=> GMP. IMP + Ammonia + NADP+ <=> GMP + NADPH + H+ (R01134, EC 1.7.1.7). Catalysed by GMP reductase: guaC (C0J00_04755).
* Dimethylallyl diphosphate <=> tRNA containing 6-isopentenyladenosine. Dimethylallyl diphosphate + tRNA adenine <=> Diphosphate + tRNA containing 6-isopentenyladenosine (R01122, EC 2.5.1.75). Catalysed by tRNA dimethylallyltransferase: C0J00_05930.
* 3-Methyl-2-oxobutanoic acid <=> L-Valine. L-Valine + Pyruvate <=> 3-Methyl-2-oxobutanoic acid + L-Alanine (R01215, EC 2.6.1.66). Catalysed by alanine-synthesizing transaminase: C0J00_08185.
* 2-Oxobutanoate <=> Propanoyl-CoA. 2-Oxobutanoate + CoA <=> Propanoyl-CoA + Formate (R06987, EC 2.3.1.54). Catalysed by formate C-acetyltransferase: pflB.
* alpha-D-Glucose <=> D-Fructose (R00878, EC 5.3.1.5). Catalysed by xylose isomerase: C0J00_00875.
* D-Fructose <=> D-Fructose 6-phosphate. ATP + D-Fructose <=> ADP + D-Fructose 6-phosphate (R00760, EC 2.7.1.4). Catalysed by fructokinase: C0J00_08365.
* D-Fructose 1-phosphate <=> Glycerone phosphate. D-Fructose 1-phosphate <=> Glycerone phosphate + D-Glyceraldehyde (R02568, EC 4.1.2.13). Catalysed by fructose-bisphosphate aldolase, class II: fba.
* D-Fructose 1-phosphate <=> D-Fructose 1,6-bisphosphate. ATP + D-Fructose 1-phosphate <=> ADP + D-Fructose 1,6-bisphosphate (R13203, EC 2.7.1.56). Catalysed by 1-phosphofructokinase: pfkB (C0J00_03390).
* D-Mannose <=> D-Mannose 6-phosphate. Protein N(pi)-phospho-L-histidine + D-Mannose <=> Protein histidine + D-Mannose 6-phosphate (R02630, EC 2.7.1.191). Catalysed by mannose PTS system EIIA component: C0J00_01110; mannose PTS system EIIAB component: C0J00_02105; mannose PTS system EIIC component: C0J00_01100, C0J00_02100; mannose PTS system EIID component: C0J00_01105, C0J00_02095.
* D-Fructose <=> D-Fructose 1-phosphate. Protein N(pi)-phospho-L-histidine + D-Fructose <=> Protein histidine + D-Fructose 1-phosphate (R03232, EC 2.7.1.202). Catalysed by fructose PTS system EIIA component: C0J00_01775; fructose PTS system EIIB component: C0J00_01780; fructose PTS system EIIBC or EIIC component: C0J00_01785, C0J00_03395, C0J00_03400.
* alpha-D-Glucose <=> beta-D-Glucose (R01602, EC 5.1.3.3). Catalysed by aldose 1-epimerase: C0J00_01240.
* beta-D-Glucose <=> beta-D-Glucose 6-phosphate. ATP + beta-D-Glucose <=> ADP + beta-D-Glucose 6-phosphate (R01600, EC 2.7.1.2). Catalysed by glucokinase: C0J00_07645.
* CMP <=> Cytidine. CMP + H2O <=> Cytidine + Orthophosphate (R00511, EC 3.1.3.-). Catalysed by pyrimidine 5'-nucleotidase: C0J00_05640.
* Cytidine <=> Uridine. Cytidine + H2O <=> Uridine + Ammonia (R01878, EC 3.5.4.5). Catalysed by cytidine deaminase: C0J00_05285.
* CMP <=> Cytidine. ATP + Cytidine <=> ADP + CMP (R00513, EC 2.7.1.48). Catalysed by uridine kinase: C0J00_02965, C0J00_09625.
* CMP <=> Cytidine. UTP + Cytidine <=> UDP + CMP (R00516). Catalysed by uridine kinase: C0J00_02965, C0J00_09625.
* CMP <=> Cytidine. GTP + Cytidine <=> GDP + CMP (R00517, EC 2.7.1.48). Catalysed by uridine kinase: C0J00_02965, C0J00_09625.
* CMP <=> Cytidine. dATP + Cytidine <=> dADP + CMP (R01548). Catalysed by uridine kinase: C0J00_02965, C0J00_09625.
* CMP <=> Cytidine. dGTP + Cytidine <=> dGDP + CMP (R02091). Catalysed by uridine kinase: C0J00_02965, C0J00_09625.
* CMP <=> Cytidine. dCTP + Cytidine <=> dCDP + CMP (R02371). Catalysed by uridine kinase: C0J00_02965, C0J00_09625.
* CMP <=> Cytidine. dUTP + Cytidine <=> dUDP + CMP (R02372). Catalysed by uridine kinase: C0J00_02965, C0J00_09625.
* CDP <=> CMP. ATP + CMP <=> ADP + CDP (R00512, EC 2.7.4.25). Catalysed by CMP/dCMP kinase: C0J00_03150.
* dUDP <=> dUMP. ATP + dUMP <=> ADP + dUDP (R02098, EC 2.7.4.9). Catalysed by dTMP kinase: C0J00_02320.
* dUMP <=> dCMP. dCMP + H2O <=> dUMP + Ammonia (R01663, EC 3.5.4.12). Catalysed by dCMP deaminase: C0J00_08650.
* dUTP <=> UTP. UTP + Formate <=> dUTP + CO2 + H2O (R11635, EC 1.1.98.6). Catalysed by ribonucleoside-triphosphate reductase (formate): C0J00_00155.
* CTP <=> dCTP. CTP + Formate <=> dCTP + CO2 + H2O (R11636, EC 1.1.98.6). Catalysed by ribonucleoside-triphosphate reductase (formate): C0J00_00155.
* Glutaconyl-1-CoA <=> Crotonoyl-CoA. Glutaconyl-1-CoA <=> Crotonoyl-CoA + CO2 (R03028, EC 1.3.8.6, 7.2.4.5). Catalysed by carboxybiotin decarboxylase: C0J00_06760.
* L-Serine <=> Dehydroalanine. L-Serine <=> Dehydroalanine + H2O (R00590, EC 4.3.1.17). Catalysed by L-serine dehydratase: sdaAB, sdaAA.
* L-Serine <=> 5,10-Methylenetetrahydromethanopterin. L-Serine + 5,6,7,8-Tetrahydromethanopterin <=> 5,10-Methylenetetrahydromethanopterin + Glycine + H2O (R09099, EC 2.1.2.1). Catalysed by glycine hydroxymethyltransferase: glyA.
* Hydroxyproline <=> L-1-Pyrroline-3-hydroxy-5-carboxylate. Hydroxyproline + NAD+ <=> L-1-Pyrroline-3-hydroxy-5-carboxylate + NADH + H+ (R03291, EC 1.5.1.2). Catalysed by pyrroline-5-carboxylate reductase: C0J00_00845.
* Hydroxyproline <=> L-1-Pyrroline-3-hydroxy-5-carboxylate. Hydroxyproline + NADP+ <=> L-1-Pyrroline-3-hydroxy-5-carboxylate + NADPH + H+ (R03293, EC 1.5.1.2). Catalysed by pyrroline-5-carboxylate reductase: C0J00_00845.
* alpha-D-Ribose 1-phosphate <=> D-Ribose 5-phosphate (R01057, EC 5.4.2.2, 5.4.2.7). Catalysed by phosphoglucomutase: C0J00_05190; phosphopentomutase: C0J00_04535, C0J00_09705.
* UMP <=> Uridine. UMP + H2O <=> Uridine + Orthophosphate (R00963, EC 3.1.3.-). Catalysed by pyrimidine 5'-nucleotidase: C0J00_05640.
* UMP <=> Uracil. UMP + Diphosphate <=> Uracil + 5-Phospho-alpha-D-ribose 1-diphosphate (R00966, EC 2.4.2.9). Catalysed by uracil phosphoribosyltransferase: C0J00_02270; pyrimidine operon attenuation protein / uracil phosphoribosyltransferase: C0J00_06060.
* UMP <=> Uridine. UTP + Uridine <=> UDP + UMP (R00967). Catalysed by uridine kinase: C0J00_02965, C0J00_09625.
* UMP <=> Uridine. GTP + Uridine <=> GDP + UMP (R00968, EC 2.7.1.48). Catalysed by uridine kinase: C0J00_02965, C0J00_09625.
* UMP <=> Uridine. ITP + Uridine <=> IDP + UMP (R00970). Catalysed by uridine kinase: C0J00_02965, C0J00_09625.
* UMP <=> Uridine. dGTP + Uridine <=> dGDP + UMP (R01880). Catalysed by uridine kinase: C0J00_02965, C0J00_09625.
* UMP <=> Uridine. dTTP + Uridine <=> dTDP + UMP (R02097). Catalysed by uridine kinase: C0J00_02965, C0J00_09625.
* UMP <=> Uridine. dCTP + Uridine <=> dCDP + UMP (R02327). Catalysed by uridine kinase: C0J00_02965, C0J00_09625.
* UMP <=> Uridine. dUTP + Uridine <=> dUDP + UMP (R02332). Catalysed by uridine kinase: C0J00_02965, C0J00_09625.
* Riboflavin <=> FMN. FMN + H2O <=> Riboflavin + Orthophosphate (R00548, EC 3.1.3.102). Catalysed by FMN hydrolase / 5-amino-6-(5-phospho-D-ribitylamino)uracil phosphatase: C0J00_03600.
* Thiamin diphosphate <=> Thiamin monophosphate. Thiamin diphosphate + H2O <=> Thiamin monophosphate + Orthophosphate (R00615, EC 3.6.1.-). Catalysed by ribosome biogenesis GTPase / thiamine phosphate phosphatase: rsgA.
* Thiamin diphosphate <=> Thiamin triphosphate. Thiamin diphosphate + ADP <=> Thiamin triphosphate + AMP (R11319, EC 2.7.4.3). Catalysed by adenylate kinase: C0J00_00625.
* Inositol 1-phosphate <=> myo-Inositol. Inositol 1-phosphate + H2O <=> myo-Inositol + Orthophosphate (R01185, EC 3.1.3.25). Catalysed by myo-inositol-1(or 4)-monophosphatase: C0J00_05355.
* Menaquinone <=> Menaquinol. Menaquinone + H+ + NADH <=> Menaquinol + NAD+ (R02964, EC 1.6.5.2). Catalysed by NAD(P)H dehydrogenase (quinone): C0J00_08750.
* L-Homocysteine <=> L-Methionine. S-Methyl-L-methionine + L-Homocysteine <=> 2 L-Methionine (R11063, EC 2.1.1.10). Catalysed by homocysteine S-methyltransferase: C0J00_01150.
* UDP-N-acetylmuramoyl-L-alanyl-gamma-D-glutamyl-meso-2,6-diaminopimelate <=> UDP-N-acetylmuramoyl-L-alanyl-D-glutamyl-6-carboxy-L-lysyl-D-alanyl-D-alanine. ATP + UDP-N-acetylmuramoyl-L-alanyl-gamma-D-glutamyl-meso-2,6-diaminopimelate + D-Alanyl-D-alanine <=> ADP + Orthophosphate + UDP-N-acetylmuramoyl-L-alanyl-D-glutamyl-6-carboxy-L-lysyl-D-alanyl-D-alanine (R04617, EC 6.3.2.10). Catalysed by UDP-N-acetylmuramoyl-tripeptide--D-alanyl-D-alanine ligase: C0J00_07405.
* UDP-N-acetylmuramoyl-L-alanyl-D-glutamyl-6-carboxy-L-lysyl-D-alanyl-D-alanine <=> Undecaprenyl-diphospho-N-acetylmuramoyl-L-alanyl-D-glutamyl-meso-2,6-diaminopimeloyl-D-alanyl-D-alanine. UDP-N-acetylmuramoyl-L-alanyl-D-glutamyl-6-carboxy-L-lysyl-D-alanyl-D-alanine + di-trans,poly-cis-Undecaprenyl phosphate <=> UMP + Undecaprenyl-diphospho-N-acetylmuramoyl-L-alanyl-D-glutamyl-meso-2,6-diaminopimeloyl-D-alanyl-D-alanine (R05630, EC 2.7.8.13). Catalysed by phospho-N-acetylmuramoyl-pentapeptide-transferase: C0J00_01845.
* Undecaprenyl-diphospho-N-acetylmuramoyl-L-alanyl-D-glutamyl-meso-2,6-diaminopimeloyl-D-alanyl-D-alanine <=> Undecaprenyl-diphospho-N-acetylmuramoyl-(N-acetylglucosamine)-L-alanyl-D-glutamyl-meso-2,6-diaminopimeloyl-D-alanyl-D-alanine. Undecaprenyl-diphospho-N-acetylmuramoyl-L-alanyl-D-glutamyl-meso-2,6-diaminopimeloyl-D-alanyl-D-alanine + UDP-N-acetyl-alpha-D-glucosamine <=> Undecaprenyl-diphospho-N-acetylmuramoyl-(N-acetylglucosamine)-L-alanyl-D-glutamyl-meso-2,6-diaminopimeloyl-D-alanyl-D-alanine + UDP (R05032, EC 2.4.1.227). Catalysed by UDP-N-acetylglucosamine--N-acetylmuramyl-(pentapeptide) pyrophosphoryl-undecaprenol N-acetylglucosamine transferase: C0J00_07610.
* Sucrose <=> D-Glucose + D-Fructose. Sucrose + H2O <=> D-Fructose + D-Glucose (R00801, EC 3.2.1.26). Catalysed by beta-fructofuranosidase: C0J00_02695, C0J00_08375.
* alpha,alpha'-Trehalose 6-phosphate <=> D-Glucose. H2O + alpha,alpha'-Trehalose 6-phosphate <=> D-Glucose + D-Glucose 6-phosphate (R00837, EC 3.2.1.93). Catalysed by trehalose-6-phosphate hydrolase: treC (C0J00_09730).
* L-Xylulose 1-phosphate <=> Glycolaldehyde. L-Xylulose 1-phosphate <=> Glycerone phosphate + Glycolaldehyde (R01785, EC 4.1.2.19). Catalysed by rhamnulose-1-phosphate aldolase: C0J00_01650.
* O-Succinyl-L-homoserine <=> 2-Oxobutanoate. O-Succinyl-L-homoserine + H2O <=> 2-Oxobutanoate + Succinate + Ammonia (R00999, EC 2.5.1.48). Catalysed by cystathionine gamma-synthase: C0J00_02260.
* O-Succinyl-L-homoserine <=> L-Homocysteine. O-Succinyl-L-homoserine + Hydrogen sulfide <=> L-Homocysteine + Succinate (R01288, EC 2.5.1.48). Catalysed by cystathionine gamma-synthase: C0J00_02260.
* (Indol-3-yl)acetamide <=> Indole-3-acetate. (Indol-3-yl)acetamide + H2O <=> Indole-3-acetate + Ammonia (R03096, EC 3.5.1.4). Catalysed by amidase: C0J00_03680, C0J00_04575.
* Nicotinate D-ribonucleotide <=> Nicotinate. Nicotinate D-ribonucleotide + Diphosphate + ADP + Orthophosphate <=> Nicotinate + 5-Phospho-alpha-D-ribose 1-diphosphate + ATP + H2O + H+ (R01724, EC 6.3.4.21). Catalysed by nicotinate phosphoribosyltransferase: C0J00_01880.
* Nicotinate D-ribonucleoside <=> Nicotinate. Nicotinate D-ribonucleoside + Orthophosphate <=> Nicotinate + alpha-D-Ribose 1-phosphate + H+ (R02295, EC 2.4.2.1). Catalysed by purine-nucleoside phosphorylase: C0J00_04545; purine-nucleoside phosphorylase: deoD.
* NAD+ <=> NADP+. ATP + NAD+ <=> ADP + NADP+ (R00104, EC 2.7.1.23). Catalysed by NAD+ kinase: C0J00_05470.
* dGDP <=> dGTP. dGTP + Pyruvate <=> dGDP + Phosphoenolpyruvate (R01858, EC 2.7.1.40). Catalysed by pyruvate kinase: pyk.
* dGDP <=> dGMP. ATP + dGMP <=> ADP + dGDP (R02090, EC 2.7.4.8). Catalysed by guanylate kinase: C0J00_07990.
* dCDP <=> dCMP. ATP + dCMP <=> ADP + dCDP (R01665, EC 2.7.4.25). Catalysed by CMP/dCMP kinase: C0J00_03150.
* L-Alanine <=> D-Alanine (R00401, EC 5.1.1.1). Catalysed by alanine racemase: C0J00_08340.
* L-Citrulline <=> L-Arginine. L-Arginine + H2O <=> L-Citrulline + Ammonia (R00552, EC 3.5.3.6). Catalysed by arginine deiminase: arcA (C0J00_10350).
* 4-Guanidinobutanamide <=> 4-Guanidinobutanoate. 4-Guanidinobutanamide + H2O <=> 4-Guanidinobutanoate + Ammonia (R03180, EC 3.5.1.4). Catalysed by amidase: C0J00_03680, C0J00_04575.
* Pyridoxal phosphate <=> Pyridoxamine phosphate. Pyridoxamine phosphate + H2O + Oxygen <=> Pyridoxal phosphate + Ammonia + Hydrogen peroxide (R00277, EC 1.4.3.5). Catalysed by pyridoxamine 5'-phosphate oxidase: C0J00_08255.
* Pyridoxamine phosphate <=> Pyridoxamine. ATP + Pyridoxamine <=> ADP + Pyridoxamine phosphate (R02493, EC 2.7.1.35). Catalysed by pyridoxine kinase: C0J00_09400.
* O-Phospho-L-serine <=> L-Cysteine. O-Phospho-L-serine + Hydrogen sulfide <=> L-Cysteine + Orthophosphate (R07274, EC 2.5.1.47). Catalysed by cysteine synthase: cysK.
* Thymidine <=> dTMP. ATP + Thymidine <=> ADP + dTMP (R01567, EC 2.7.1.21). Catalysed by thymidine kinase: C0J00_05240.
* Thymidine <=> dTMP. dTMP + H2O <=> Thymidine + Orthophosphate (R01569, EC 3.1.3.-). Catalysed by pyrimidine 5'-nucleotidase: C0J00_05640.
* Biotin <=> Biotinyl-5'-AMP. ATP + Biotin <=> Diphosphate + Biotinyl-5'-AMP (R01074, EC 6.3.4.15). Catalysed by BirA family transcriptional regulator, biotin operon repressor / biotin---[acetyl-CoA-carboxylase] ligase: C0J00_03000.
* Biotinyl-5'-AMP <=> Holo-[carboxylase]. Biotinyl-5'-AMP + Apo-[carboxylase] <=> AMP + Holo-[carboxylase] (R05145, EC 6.3.4.15). Catalysed by BirA family transcriptional regulator, biotin operon repressor / biotin---[acetyl-CoA-carboxylase] ligase: C0J00_03000.
* HCO3- <=> CO2. HCO3- + H+ <=> CO2 + H2O (R10092, EC 4.2.1.1). Catalysed by carbonic anhydrase: C0J00_09485.
* Starch <=> Dextrin. Starch <=> Dextrin + Maltose (R02112, EC 3.2.1.1). Catalysed by alpha-amylase: C0J00_02735.
* Maltodextrin <=> Maltose. Maltodextrin + H2O <=> Maltose (R11262, EC 3.2.1.1). Catalysed by alpha-amylase: C0J00_02735.
* Maltose <=> D-Glucose. Amylose + n D-Glucose <=> n Maltose (R05196, EC 2.4.1.25). Catalysed by 4-alpha-glucanotransferase: malQ.
* Tetrahydrobiopterin <=> 7,8-Dihydrobiopterin. Tetrahydrobiopterin + NADP+ <=> 7,8-Dihydrobiopterin + NADPH + H+ (R11765, EC 1.5.1.3). Catalysed by dihydrofolate reductase: C0J00_03810.
* N-Acetylneuraminate <=> N-Acetyl-D-mannosamine. N-Acetylneuraminate <=> N-Acetyl-D-mannosamine + Pyruvate (R01811, EC 4.1.3.3). Catalysed by N-acetylneuraminate lyase: C0J00_01165.
* 2-Hydroxyhepta-2,4-dienedioate <=> 2,4-Dihydroxyhept-2-enedioate. 2-Hydroxyhepta-2,4-dienedioate + H2O <=> 2,4-Dihydroxyhept-2-enedioate (R06897, EC 4.2.1.-). Catalysed by 2-oxo-hept-3-ene-1,7-dioate hydratase: C0J00_05100.
* 2-Oxohept-3-enedioate <=> 2,4-Dihydroxyhept-2-enedioate. 2-Oxohept-3-enedioate + H2O <=> 2,4-Dihydroxyhept-2-enedioate (R04132, EC 4.2.1.-). Catalysed by 2-oxo-hept-3-ene-1,7-dioate hydratase: C0J00_05100.
* S-Formylglutathione <=> Formate. S-Formylglutathione + H2O <=> Formate + Glutathione (R00527, EC 3.1.2.12). Catalysed by S-formylglutathione hydrolase: fghA (C0J00_01730).
* Propanoate <=> Propanoyl phosphate. ATP + Propanoate <=> ADP + Propanoyl phosphate (R01353, EC 2.7.2.1). Catalysed by acetate kinase: C0J00_00825.
* D-Galactosamine 6-phosphate <=> D-Tagatose 6-phosphate. D-Galactosamine 6-phosphate + H2O <=> D-Tagatose 6-phosphate + Ammonia (R08365, EC 3.5.99.-). Catalysed by D-galactosamine 6-phosphate deaminase/isomerase: agaS (C0J00_01070).
* D-Tagatose 6-phosphate <=> D-Tagatose 1,6-bisphosphate. D-Tagatose 6-phosphate + ATP <=> D-Tagatose 1,6-bisphosphate + ADP (R03236, EC 2.7.1.11, 2.7.1.144). Catalysed by 6-phosphofructokinase 1: pfkA; tagatose 6-phosphate kinase: C0J00_08130.
* D-Tagatose 1,6-bisphosphate <=> D-Glyceraldehyde 3-phosphate. D-Tagatose 1,6-bisphosphate <=> Glycerone phosphate + D-Glyceraldehyde 3-phosphate (R01069, EC 4.1.2.40). Catalysed by tagatose 1,6-diphosphate aldolase: lacD (C0J00_01075), lacD (C0J00_08125).
* D-Tagatose 6-phosphate <=> D-Tagatose 1,6-bisphosphate. CTP + D-Tagatose 6-phosphate <=> CDP + D-Tagatose 1,6-bisphosphate (R03237, EC 2.7.1.11). Catalysed by 6-phosphofructokinase 1: pfkA.
* D-Tagatose 6-phosphate <=> D-Tagatose 1,6-bisphosphate. UTP + D-Tagatose 6-phosphate <=> UDP + D-Tagatose 1,6-bisphosphate (R03238, EC 2.7.1.11). Catalysed by 6-phosphofructokinase 1: pfkA.
* D-Tagatose 6-phosphate <=> D-Tagatose 1,6-bisphosphate. ITP + D-Tagatose 6-phosphate <=> IDP + D-Tagatose 1,6-bisphosphate (R03239, EC 2.7.1.11). Catalysed by 6-phosphofructokinase 1: pfkA.
